GFM_MEintmetabat3864_SEED_model (celawson87/reverseEcology): Fatty acid biosynthesis
Organism: an organism or community that the file does not name
7 reactions and 1 gene.
The model file names no subsystems; reactions are grouped by the subsystem or pathway that their identifiers have in BiGG, VMH, KEGG or MetaCyc, so a group may be only a fragment of its pathway.

1. (3R)-3-Hydroxyoctanoyl-[acyl-carrier-protein]:NADP+ oxidoreductase, EC 2.3.1.86
   (R)-3-Hydroxyoctanoyl-[acyl-carrier protein] + NADP <-> H+ + 3-oxooctanoyl-acp + NADPH  (cytosol_0)
   Genes: kb|g.236119.CDS.606

2. (3R)-3-Hydroxytetradecanoyl-[acyl-carrier-protein]:NADP+, EC 2.3.1.86
   HMA + NADP <-> H+ + 3-oxotetradecanoyl-acp + NADPH  (cytosol_0)
   Genes: kb|g.236119.CDS.606

3. (3R)-3-Hydroxyhexanoyl-[acyl-carrier-protein]:NADP+ oxidoreductase, EC 2.3.1.86
   NADP + D-3-Hydroxyhexanoyl-[acp] <-> H+ + 3-Oxohexanoyl-[acp] + NADPH  (cytosol_0)
   Genes: kb|g.236119.CDS.606

4. (3R)-3-Hydroxydodecanoyl-[acyl-carrier-protein]:NADP+ oxidoreductase, EC 2.3.1.86
   NADP + D-3-Hydroxydodecanoyl-[acp] <-> 3-oxododecanoyl-acp + H+ + NADPH  (cytosol_0)
   Genes: kb|g.236119.CDS.606

5. (3R)-3-Hydroxypalmitoyl-[acyl-carrier-protein]:NADP+ oxidoreductase, EC 2.3.1.86
   R-3-hydroxypalmitoyl-acyl-carrierprotein- + NADP <-> 3-oxohexadecanoyl-acp + H+ + NADPH  (cytosol_0)
   Genes: kb|g.236119.CDS.606

6. (3R)-3-Hydroxybutanoyl-[acyl-carrier protein]:NADP+ oxidoreductase, EC 2.3.1.86
   NADP + (R)-3-Hydroxybutanoyl-[acyl-carrier protein] <-> H+ + Acetoacetyl-ACP + NADPH  (cytosol_0)
   Genes: kb|g.236119.CDS.606

7. (3R)-3-Hydroxydecanoyl-[acyl-carrier-protein]:NADP+ oxidoreductase, EC 2.3.1.86
   (R)-3-Hydroxydecanoyl-[acyl-carrier protein] + NADP <-> H+ + 3-oxodecanoyl-acp + NADPH  (cytosol_0)
   Genes: kb|g.236119.CDS.606